gapseq_com (YunliEricHsieh/IMIC): L-phenylalanine degradation II (anaerobic)
Organism: an organism or community that the file does not name
8 reactions and 49 genes.
The model file names no subsystems; reactions are grouped by the subsystem or pathway that their identifiers have in BiGG, VMH, KEGG or MetaCyc, so a group may be only a fragment of its pathway.

1. L-Tryptophan:2-oxoglutarate aminotransferase (MNXR146599_c8)
   2-Oxoglutarate-c0 + L-Tryptophan-c0 → Indolepyruvate-c0 + L-Glutamate-c0  (c 8)

2. L-Tryptophan:2-oxoglutarate aminotransferase (MNXR146599_c8_r)
   Indolepyruvate-c0 + L-Glutamate-c0 → 2-Oxoglutarate-c0 + L-Tryptophan-c0  (c 8)
   Genes: HLX50_04925

3. L-Phenylalanine:2-oxoglutarate aminotransferase (MNXR126234_c8)
   2-Oxoglutarate-c0 + L-Phenylalanine-c0 → Phenylpyruvate-c0 + L-Glutamate-c0  (c 8)
   Genes: HLX50_21145

4. L-Phenylalanine:2-oxoglutarate aminotransferase (MNXR126234_c8_r)
   Phenylpyruvate-c0 + L-Glutamate-c0 → 2-Oxoglutarate-c0 + L-Phenylalanine-c0  (c 8)
   Genes: HLX50_08465 or HLX50_19205

5. 5-Hydroxy-L-tryptophan:2-oxoglutarate aminotransferase (MNXR151806_c8)
   2-Oxoglutarate-c0 + 5-Hydroxy-L-tryptophan-c0 → 5-Hydroxyindolepyruvate-c0 + L-Glutamate-c0  (c 8)
   Genes: (HLX50_01275 and (HLX50_02025 or HLX50_02140 or HLX50_04245 or HLX50_05355 or HLX50_06070 or HLX50_08055 or HLX50_08315 or HLX50_08810 or HLX50_09540 or HLX50_09770 or HLX50_09775 or HLX50_09810 or HLX50_10420 or HLX50_10870 or HLX50_11865 or HLX50_12035 or HLX50_12590 or HLX50_12600 or HLX50_12605 or HLX50_12615 or HLX50_12620 or HLX50_12630 or HLX50_12875 or HLX50_12880 or HLX50_16200 or HLX50_18945 or HLX50_19225 or HLX50_20600 or HLX50_20680 or HLX50_20705 or HLX50_22920 or HLX50_24185 or HLX50_24845) and (HLX50_04175 or HLX50_10145 or HLX50_21100) and HLX50_04790 and HLX50_12595 and HLX50_20985) or HLX50_10275

6. 5-Hydroxy-L-tryptophan:2-oxoglutarate aminotransferase (MNXR151806_c8_r)
   5-Hydroxyindolepyruvate-c0 + L-Glutamate-c0 → 2-Oxoglutarate-c0 + 5-Hydroxy-L-tryptophan-c0  (c 8)
   Genes: HLX50_19445

7. Phenylacetaldehyde:NAD+ oxidoreductase (MNXR152947_c8)
   alpha-Tolualdehyde-c0 + NAD-c0 + H2O-c0 → H+-c0 + NADH-c0 + PACT-c0  (c 8)
   Genes: HLX50_12855 or HLX50_23230

8. Phenylacetaldehyde:NAD+ oxidoreductase (MNXR152947_c8_r)
   H+-c0 + NADH-c0 + PACT-c0 → alpha-Tolualdehyde-c0 + NAD-c0 + H2O-c0  (c 8)
   Genes: HLX50_17880

Genes: HLX50_21145, HLX50_12855, HLX50_23230, HLX50_01275, HLX50_02025, HLX50_02140, HLX50_04245, HLX50_05355, HLX50_06070, HLX50_08055, HLX50_08315, HLX50_08810, HLX50_09540, HLX50_09770, HLX50_09775, HLX50_09810, HLX50_10420, HLX50_10870, HLX50_11865, HLX50_12035, HLX50_12590, HLX50_12600, HLX50_12605, HLX50_12615, HLX50_12620, HLX50_12630, HLX50_12875, HLX50_12880, HLX50_16200, HLX50_18945, HLX50_19225, HLX50_20600, HLX50_20680, HLX50_20705, HLX50_22920, HLX50_24185, HLX50_24845, HLX50_04175, HLX50_10145, HLX50_21100, HLX50_04790, HLX50_12595, HLX50_20985, HLX50_10275, HLX50_04925, HLX50_08465, HLX50_19205, HLX50_17880, HLX50_19445